One subsystem of AGORA 1.03 Bacteroides uniformis ATCC 8492, a genome-scale metabolic model of Bacteroides uniformis ATCC 8492: 16 reactions and 14 genes.

1. L-aspartate oxidase, EC 1.4.3.16, 1.4.3.2
   L-aspartate(1-) + H2O + O2 → Hydrogen peroxide + Ammonium + Oxaloacetate  (cytosol)
   Genes: 411479.1.peg.771

2. L-aspartate oxidase, EC 1.5.99
   L-aspartate(1-) + Fumarate → H+ + Iminoaspartate + Succinate  (cytosol)

3. quinolinate synthase, EC 2.5.1.72
   Dihydroxyacetone phosphate + Iminoaspartate → 2 H2O + phosphate + quinolinate(2-)  (cytosol)
   Genes: 411479.1.peg.757

4. Nicotinate-Nucleotide Diphosphorylase (Carboxylating), EC 2.4.2.19
   2 H+ + 5-Phospho-alpha-D-ribose 1-diphosphate + quinolinate(2-) → CO2 + Nicotinate D-ribonucleotide + Diphosphate  (cytosol)
   Genes: 411479.1.peg.3720

5. Nicotinate-Nucleotide Adenylyltransferase, EC 2.7.7.1, 2.7.7.18
   ATP + H+ + Nicotinate D-ribonucleotide → Deamino-NAD+ + Diphosphate  (cytosol)
   Genes: 411479.1.peg.1730

6. NAD synthase (nh3), EC 6.3.1.5, 6.3.5.1
   ATP + Deamino-NAD+ + Ammonium → AMP + H+ + NAD+ + Diphosphate  (cytosol)
   Genes: 411479.1.peg.1547

7. NAD Synthase (Glutamine-Hydrolysing), EC 6.3.5.1
   ATP + Deamino-NAD+ + L-glutamine + H2O → AMP + L-glutamate(1-) + H+ + NAD+ + Diphosphate  (cytosol)
   Genes: 411479.1.peg.1547

8. Nicotinate-nucleotide dimethylbenzimidazole phosphoribosyltransferase, EC 2.4.2.21
   5,6-Dimethylbenzimidazole + Nicotinate D-ribonucleotide → N1-(5-Phospho-alpha-D-ribosyl)-5,6-dimethylbenzimidazole + H+ + Nicotinate  (cytosol)
   Genes: 411479.1.peg.2796

9. NAPRTase, EC 2.4.2.11
   H+ + Nicotinate + 5-Phospho-alpha-D-ribose 1-diphosphate → Nicotinate D-ribonucleotide + Diphosphate  (cytosol)
   Genes: 411479.1.peg.2808

10. Nicotinate D-Ribonucleotide Phosphohydrolase, EC 3.1.3.-, 3.1.3.5
   H2O + Nicotinate D-ribonucleotide → Nicotinate D-ribonucleoside + phosphate  (cytosol)
   Genes: 411479.1.peg.2180 or (411479.1.peg.691 and 411479.1.peg.693)

11. nucleotide phosphatase, EC 2.4.2.1
   H+ + Nicotinate + alpha-D-Ribose 1-phosphate ⇌ Nicotinate D-ribonucleoside + phosphate  (cytosol)
   Genes: 411479.1.peg.1666 or 411479.1.peg.2516

12. L-aspartate oxidase, EC 1.4.3.16
   L-aspartate(1-) + O2 → Hydrogen peroxide + H+ + Iminoaspartate  (cytosol)
   Genes: 411479.1.peg.771

13. L-aspartate oxidase
   L-aspartate(1-) + FMN → Reduced FMN + H+ + Iminoaspartate  (cytosol)
   Genes: 411479.10.peg.771

14. NAD Kinase, EC 2.7.1.23
   ATP + NAD+ → ADP + H+ + NADP+  (cytosol)
   Genes: 411479.1.peg.3135

15. NAD kinase (dTTP), EC 2.7.1.23
   dTTP + NAD+ → dTDP + H+ + NADP+  (cytosol)
   Genes: 411479.1.peg.3135

16. Purine-Nucleoside Phosphorylase, EC 2.4.2, 2.4.2.1
   phosphate + N-Ribosylnicotinamide ⇌ H+ + Nicotinamide + alpha-D-Ribose 1-phosphate  (cytosol)
   Genes: 411479.1.peg.1666 or 411479.1.peg.2516

Subsystem: NAD metabolism